One subsystem of KBase model GCF_000209675.1, a genome-scale metabolic model of Gallibacterium anatis UMN179: 6 reactions and 7 genes.
The model file names no subsystems; reactions are grouped by the subsystem or pathway that their identifiers have in BiGG, VMH, KEGG or MetaCyc, so a group may be only a fragment of its pathway.

1. ATP:D-tagatose-6-phosphate 1-phosphotransferase, EC 2.7.1.11, 2.7.1.144, 2.7.1.56
   ATP + D-Tagatose 6-phosphate <=> ADP + H+ + D-Tagatose 1,6-biphosphate  (cytosol)
   Genes: UMN179_RS04035 or UMN179_RS10455
   KEGG R03236

2. UDPglucose 4-epimerase, EC 5.1.3.2
   UDP-glucose <=> UDP-galactose  (cytosol)
   Genes: UMN179_RS02095
   KEGG R00291

3. UDP-D-galactopyranose furanomutase, EC 5.4.99.9
   UDP-galactose <=> UDP-D-galacto-1,4-furanose  (cytosol)
   Genes: UMN179_RS10780
   KEGG R00505

4. UTP:alpha-D-galactose-1-phosphate uridylyltransferase, EC 2.7.7.10
   UTP + D-Galactose 1-phosphate <=> PPi + UDP-galactose  (cytosol)
   Genes: UMN179_RS09565
   KEGG R00502

5. Raffinose fructohydrolase, EC 3.2.1.26
   H2O + Melitose => D-Fructose + Melibiose  (cytosol)
   Genes: UMN179_RS05570
   KEGG R06100

6. ATP:D-galactose 1-phosphotransferase, EC 2.7.1.6
   ATP + Galactose <=> ADP + H+ + D-Galactose 1-phosphate  (cytosol)
   Genes: UMN179_RS09560
   KEGG R01092

Subsystem: Galactose metabolism